1262869.0 (lanl/friendlyNets): Reactions with no subsystem
Organism: Dialister sp. CAG:357
169 reactions and 151 genes.

1. FACOAL160(ISO) (rxn05250_c0), EC 6.2.1.3
   CoA + fa6 + ATP => AMP + fa6coa + PPi  (cytosol)
   Genes: CDD81287.1 or CDD79713.1 or CDD81005.1

2. DNA replication (rxn13783_c0)
   => DNA replication  (cytosol)
   Genes: CDD81177.1 or CDD80830.1 or (CDD81256.1 and CDD81145.1 and CDD79135.1 and CDD80843.1 and CDD80814.1 and CDD78979.1 and CDD79444.1 and CDD81372.1 and CDD80269.1 and CDD80813.1 and CDD81146.1 and CDD81095.1 and CDD81063.1)

3. biomass (bio1)
   0.00719528 Siroheme + 0.00719528 Mn2+ + 0.00309563 glycerol teichoic acid (n=45), linked, unsubstituted + 0.0251172 Phosphatidylglycerol dioctadecanoyl + 0.00719528 Sulfate + 0.00309563 Stearoyllipoteichoic acid (n=24), linked, glucose substituted + 0.00719528 Heme + 0.0251172 Stearoylcardiolipin (B. subtilis) + 0.00309563 glycerol teichoic acid (n=45), linked, D-ala substituted + 0.00309563 tcam + 0.00719528 Ca2+ + 0.00309563 Stearoyllipoteichoic acid (n=24), linked, D-alanine substituted + 0.00309563 glycerol teichoic acid (n=45), linked, glucose substituted + 0.0116907 dGTP + 0.00719528 S-Adenosyl-L-methionine + 0.409331 Glycine + 0.176189 L-Phenylalanine + RNA transcription + Protein biosynthesis + 0.161028 L-Proline + 0.00719528 Calomide + 0.00719528 Tetrahydrofolate + 0.00719528 FAD + 0.0544956 L-Tryptophan + 0.0151845 TTP + 0.0424026 GTP + 0.11104 L-Tyrosine + 0.186842 L-Threonine + 0.00309563 Stearoyllipoteichoic acid (n=24), linked, unsubstituted + 0.267561 L-Alanine + 0.0261242 CTP + 0.261005 L-Glutamine + 0.0251172 phosphatidylethanolamine dioctadecanoyl + 41.2914 ATP + 0.00719528 NADP + 0.056954 L-Cysteine + 0.00719528 Fe2+ + 0.00719528 BIOT + 0.193398 L-Arginine + 0.00719528 Putrescine + 0.34746 L-Leucine + 0.00719528 UDP-N-acetylglucosamine + 0.00719528 CoA + 0.00719528 ACP + 0.00719528 Spermidine + 0.00309563 Stearoyllipoteichoic acid (n=24), linked, N-acetyl-D-glucosamine + 0.148326 L-Aspartate + 0.00719528 TPP + 0.00719528 Mg + 0.00309563 Bactoprenyl diphosphate + 0.00719528 NAD + DNA replication + 0.261005 L-Glutamate + 0.00309563 Peptidoglycan polymer (n subunits) + 0.0151845 dATP + 0.00719528 FMN + 0.00719528 K+ + 0.216753 L-Serine + 0.00719528 GSH + 0.00719528 Zn2+ + 0.00719528 Menaquinone 8 + 0.307716 L-Valine + 0.148326 L-Asparagine + 41.257 H+ + 0.0819482 L-Histidine + 0.113498 L-Methionine + 0.00719528 Cl- + 0.0116907 dCTP + 0.00719528 Riboflavin + 0.270429 L-Isoleucine + 0.0282247 UTP + 0.00719528 5-Methyltetrahydrofolate + 0.00719528 fe3 + 0.323695 L-Lysine + 0.00719528 10-Formyltetrahydrofolate + 0.00719528 Ubiquinone-8 + 0.00719528 Co2+ + 0.00719528 Cu2+ + 0.00719528 Pyridoxal phosphate + 0.00719528 2-Demethylmenaquinone 8 => Biomass + 0.00719528 Cobinamide + 41.2498 Phosphate + 0.00719528 apo-ACP + 0.00719528 Dimethylbenzimidazole + 41.257 ADP + 0.0123825 Peptidoglycan polymer (n-1 subunits) + 45.354 H2O + 0.184897 PPi  (cytosol)

4. Peptidoglycan subunit synthesis (rxn10199_c0)
   Peptidoglycan polymer (n-1 subunits) + Undecaprenyl-diphospho-N-acetylmuramoyl--N-acetylglucosamine-L-ala-D-glu-meso-2-6-diaminopimeloyl-D-ala-D-ala <=> Peptidoglycan polymer (n subunits) + Bactoprenyl diphosphate  (cytosol)
   Genes: CDD78982.1 or CDD79278.1

5. O16 antigen polymerase (periplasm) (rxn09023_c0)
   (O16 antigen)x2 undecaprenyl diphosphate + O16 antigen undecaprenyl diphosphate <=> Bactoprenyl diphosphate + (O16 antigen)x3 undecaprenyl diphosphate  (cytosol)
   Genes: CDD78544.1

6. O16 antigen polymerase (periplasm) (rxn09022_c0)
   2 O16 antigen undecaprenyl diphosphate <=> Bactoprenyl diphosphate + (O16 antigen)x2 undecaprenyl diphosphate  (cytosol)
   Genes: CDD78544.1

7. Teichoic acid (glucose substituted) export (rxn10195_c0), EC 3.6.3.40
   Prenol-45n teichoic acid-glucose substituted + Peptidoglycan polymer (n-1 subunits) => H+ + Undecaprenylphosphate + glycerol teichoic acid (n=45), linked, glucose substituted  (cytosol)

8. Teichoic acid (unsubstituted) export (rxn10194_c0), EC 3.6.3.40
   Prenol-45n teichoic acid + Peptidoglycan polymer (n-1 subunits) => H+ + Undecaprenylphosphate + glycerol teichoic acid (n=45), linked, unsubstituted  (cytosol)

9. Teichoic acid (D-alanine substituted) export (rxn10196_c0), EC 3.6.3.40
   Prenol-45n teichoic acid-alanine substituted + Peptidoglycan polymer (n-1 subunits) => H+ + Undecaprenylphosphate + glycerol teichoic acid (n=45), linked, D-ala substituted  (cytosol)

10. aminopeptidase (rxn12637_c0), EC 3.4.13.18
   H2O + gly-asp-L <=> Glycine + L-Aspartate  (cytosol)
   Genes: CDD79336.1 or CDD81348.1 or CDD80597.1

11. Gly-Phe aminopeptidase (rxn12846_c0), EC 3.4.11.2
   Gly-Phe + H2O <=> L-Phenylalanine + Glycine  (cytosol)
   Genes: CDD79336.1 or CDD81348.1 or CDD80597.1

12. aminopeptidase (rxn12641_c0), EC 3.4.13.18
   L-alanylglycine + H2O <=> L-Alanine + Glycine  (cytosol)
   Genes: CDD79336.1 or CDD81348.1 or CDD80597.1

13. Gly-Try aminopeptidase (rxn12847_c0), EC 3.4.11.2
   Gly-Tyr + H2O <=> L-Tyrosine + Glycine  (cytosol)
   Genes: CDD79336.1 or CDD81348.1 or CDD80597.1

14. aminopeptidase (rxn12646_c0), EC 3.4.13.18
   Gly-Gln + H2O <=> Glycine + L-Glutamine  (cytosol)
   Genes: CDD79336.1 or CDD81348.1 or CDD80597.1

15. Gly-Cys aminopeptidase (rxn12844_c0), EC 3.4.11.2
   Gly-Cys + H2O <=> Glycine + L-Cysteine  (cytosol)
   Genes: CDD79336.1 or CDD81348.1 or CDD80597.1

16. methionyl aminopeptidase (rxn12634_c0)
   gly-glu-L + H2O <=> L-Glutamate + Glycine  (cytosol)
   Genes: CDD79336.1 or CDD81348.1 or CDD80597.1

17. 10-Formyltetrahydrofolate:L-glutamate ligase (ADP-forming) (rxn01210_c0), EC 6.3.2.12, 6.3.2.17
   10-Formyltetrahydrofolate + ATP + L-Glutamate => Phosphate + 10-Formyl-THF-L-glutamate + ADP + H+  (cytosol)
   Genes: CDD79015.1 and CDD79015.1

18. methionyl aminopeptidase (rxn12640_c0)
   ala-L-glu-L + H2O <=> L-Glutamate + L-Alanine  (cytosol)
   Genes: CDD79336.1 or CDD81348.1 or CDD80597.1

19. gamma-glutamyltranspeptidase family protein (rxn02792_c0), EC 2.3.2.2
   L-Glutamate + H+ + L-3-Cyanoalanine => gamma-Glutamyl-3-aminopropiononitrile + H2O + CO2  (cytosol)
   Genes: CDD79390.1

20. methionyl aminopeptidase (rxn12644_c0)
   ala-L-Thr-L + H2O <=> L-Threonine + L-Alanine  (cytosol)
   Genes: CDD79336.1 or CDD81348.1 or CDD80597.1

21. aminopeptidase (rxn12639_c0), EC 3.4.13.18
   Ala-Gln + H2O <=> L-Alanine + L-Glutamine  (cytosol)
   Genes: CDD79336.1 or CDD81348.1 or CDD80597.1

22. aminopeptidase (rxn12633_c0), EC 3.4.13.18
   ala-L-asp-L + H2O <=> L-Alanine + L-Aspartate  (cytosol)
   Genes: CDD79336.1 or CDD81348.1 or CDD80597.1

23. aminopeptidase (rxn12642_c0), EC 3.4.13.18
   Ala-His + H2O <=> L-Alanine + L-Histidine  (cytosol)
   Genes: CDD79336.1 or CDD81348.1 or CDD80597.1

24. methionyl aminopeptidase (rxn12636_c0)
   met-L-ala-L + H2O + H+ <=> L-Alanine + L-Methionine  (cytosol)
   Genes: CDD79336.1 or CDD81348.1 or CDD80597.1

25. UDP-N-acetylmuramate-alanine ligase (rxn11251_c0)
   ATP + L-Alanine + UDP-MurNAc => H2O + ADP + Phosphate + UDP-N-acetylmuramoyl-L-alanine  (cytosol)

26. aminopeptidase (rxn12635_c0), EC 3.4.13.18
   Gly-Met + H2O <=> Glycine + L-Methionine  (cytosol)
   Genes: CDD79336.1 or CDD81348.1 or CDD80597.1

27. Gly-Leu aminopeptidase (rxn12845_c0), EC 3.4.11.2
   Gly-Leu + H2O <=> Glycine + L-Leucine  (cytosol)
   Genes: CDD79336.1 or CDD81348.1 or CDD80597.1

28. methionyl aminopeptidase (rxn12645_c0)
   gly-asn-L + H2O <=> Glycine + L-Asparagine  (cytosol)
   Genes: CDD79336.1 or CDD81348.1 or CDD80597.1

29. O-Succinyl-L-homoserine succinate-lyase (adding cysteine) (rxn01816_c0), EC 2.5.1.48
   Cystathionine + Succinate + H+ <=> L-Cysteine + O-Succinyl-L-homoserine  (cytosol)
   Genes: CDD79870.1

30. 1-tetradecanoyl-sn-glycerol 3-phosphate O-acyltransferase (n-C14:0) (rxn08084_c0), EC 2.3.1.51
   Myristoyl-ACP + 1-tetradecanoyl-sn-glycerol 3-phosphate + H+ => ACP + 1,2-ditetradecanoyl-sn-glycerol 3-phosphate  (cytosol)
   Genes: CDD80818.1

31. acyl-[acyl-carrier-protein] synthetase  (n-C16:1) (rxn08017_c0), EC 6.2.1.20
   hexadecenoate + ATP + ACP => Hexadecenoyl-ACP + PPi + AMP + 2 H+  (cytosol)
   Genes: CDD79209.1

32. laurate-[acyl-carrier-protein] ligase (rxn08020_c0), EC 6.2.1.20
   ddca + ATP + ACP => PPi + AMP + H+ + Dodecanoyl-ACP  (cytosol)
   Genes: CDD79209.1

33. glycerol-3-phosphate acyltransferase (C12:0) (rxn08546_c0), EC 2.3.1.15
   Glycerol-3-phosphate + Dodecanoyl-ACP => 1-dodecanoyl-sn-glycerol 3-phosphate + ACP  (cytosol)
   Genes: CDD79209.1

34. acyl-[acyl-carrier-protein] synthetase  (n-C14:1) (rxn08015_c0), EC 6.2.1.20
   tetradecenoate + ATP + ACP => PPi + AMP + 2 H+ + Tetradecenoyl-ACP  (cytosol)
   Genes: CDD79209.1

35. glycerol-3-phosphate acyltransferase (C14:1) (rxn08548_c0), EC 2.3.1.15
   Tetradecenoyl-ACP + 2 H+ + Glycerol-3-phosphate => 1-tetradec-7-enoyl-sn-glycerol 3-phosphate + ACP  (cytosol)
   Genes: CDD79209.1

36. CDP-diacylglycerol synthetase (n-C14:0) (rxn08307_c0), EC 2.7.7.41
   CTP + 1,2-ditetradecanoyl-sn-glycerol 3-phosphate => PPi + H+ + CDP-1,2-ditetradecanoylglycerol  (cytosol)
   Genes: CDD80018.1

37. Phosphatidylserine syntase (n-C14:0) (rxn09206_c0), EC 2.7.8.8
   CDP-1,2-ditetradecanoylglycerol + L-Serine => phosphatidylserine ditetradecanoyl + CMP + 2 H+  (cytosol)
   Genes: CDD79099.1

38. Phosphatidylserine decarboxylase (n-C14:0) (rxn09198_c0), EC 4.1.1.65
   2 H+ + phosphatidylserine ditetradecanoyl => phosphatidylethanolamine ditetradecanoyl + CO2  (cytosol)
   Genes: CDD79101.1

39. isohexadecanoyl-phosphatidate cytidylyltransferase (rxn10225_c0), EC 2.7.7.41
   1,2-diisohexadecanoyl-sn-glycerol 3-phosphate + CTP => PPi + H+ + CDP-1,2-diisohexadecanoylglycerol  (cytosol)
   Genes: CDD80018.1

40. isohexadecanoyl-CDPdiacylglycerol-serine O-phosphatidyltransferase (rxn10231_c0), EC 2.7.8.8
   L-Serine + CDP-1,2-diisohexadecanoylglycerol => Diisohexadecanoylphosphatidylserine + CMP + 2 H+  (cytosol)
   Genes: CDD79099.1

41. isohexadecanoyl-phosphatidylserine decarboxylase (rxn10237_c0), EC 4.1.1.65
   2 H+ + Diisohexadecanoylphosphatidylserine => Diisohexadecanoylphosphatidylethanolamine + CO2  (cytosol)
   Genes: CDD79101.1

42. 12-methyl-3-hydroxy-tetra-decanoyl-ACP hydro-lyase (rxn05377_c0), EC 4.2.1.0
   12-methyl-3-hydroxy-tetra-decanoyl-ACP <=> 12-methyl-trans-tetra-dec-2-enoyl-ACP + H2O  (cytosol)
   Genes: CDD81433.1

43. CDP-diacylglycerol synthetase (n-C14:1) (rxn08308_c0), EC 2.7.7.41
   1,2-ditetradec-7-enoyl-sn-glycerol 3-phosphate + CTP => CDP-1,2-ditetradec-7-enoylglycerol + PPi + H+  (cytosol)
   Genes: CDD80018.1

44. Phosphatidylserine syntase (n-C14:1) (rxn09207_c0), EC 2.7.8.8
   L-Serine + CDP-1,2-ditetradec-7-enoylglycerol => CMP + 2 H+ + phosphatidylserine ditetradec-7-enoyl  (cytosol)
   Genes: CDD79099.1

45. Phosphatidylserine decarboxylase (n-C14:1) (rxn09199_c0), EC 4.1.1.65
   phosphatidylserine ditetradec-7-enoyl + 2 H+ => phosphatidylethanolamine ditetradec-7-enoyl + CO2  (cytosol)
   Genes: CDD79101.1

46. Glycerophosphodiester phosphodiesterase (Glycerophosphoglycerol) (rxn08669_c0), EC 3.1.4.46
   Glycerophosphoglycerol + H2O => Glycerol-3-phosphate + Glycerol + H+  (cytosol)
   Genes: CDD81007.1

47. Glycerophosphodiester phosphodiesterase (Glycerophosphoserine) (rxn08668_c0), EC 3.1.4.46
   Glycerophosphoserine + H2O <=> L-Serine + H+ + Glycerol-3-phosphate  (cytosol)
   Genes: CDD81007.1

48. isotetradecanoyl-CDPdiacylglycerol-serine O-phosphatidyltransferase (rxn10228_c0), EC 2.7.8.8
   CDP-1,2-diisotetradecanoylglycerol + L-Serine => Diisotetradecanoylphosphatidylserine + CMP + 2 H+  (cytosol)
   Genes: CDD79099.1

49. isotetradecanoyl-phosphatidylserine decarboxylase (rxn10234_c0), EC 4.1.1.65
   2 H+ + Diisotetradecanoylphosphatidylserine => Diisotetradecanoylphosphatidylethanolamine + CO2  (cytosol)
   Genes: CDD79101.1

50. Phosphatidylserine syntase (n-C16:1) (rxn09209_c0), EC 2.7.8.8
   CDP-1,2-dihexadec-9-enoylglycerol + L-Serine => phosphatidylserine dihexadec-9-enoyl + CMP + 2 H+  (cytosol)
   Genes: CDD79099.1

51. Phosphatidylserine decarboxylase (n-C16:1) (rxn09201_c0), EC 4.1.1.65
   2 H+ + phosphatidylserine dihexadec-9-enoyl => phosphatidylethanolamine dihexadec-9enoyl + CO2  (cytosol)
   Genes: CDD79101.1

52. anteisopentadecanoyl-CDPdiacylglycerol-serine O-phosphatidyltransferase (rxn10230_c0), EC 2.7.8.8
   CDP-1,2-dianteisopentadecanoylglycerol + L-Serine => Dianteisopentadecanoylphosphatidylserine + CMP + 2 H+  (cytosol)
   Genes: CDD79099.1

53. anteisopentadecanoyl-phosphatidylserine decarboxylase (rxn10236_c0), EC 4.1.1.65
   2 H+ + Dianteisopentadecanoylphosphatidylserine => Dianteisopentadecanoylphosphatidylethanolamine + CO2  (cytosol)
   Genes: CDD79101.1

54. anteisoheptadecanoyl-CDPdiacylglycerol-serine O-phosphatidyltransferase (rxn10227_c0), EC 2.7.8.8
   CDP-1,2-dianteisoheptadecanoylglycerol + L-Serine => Dianteisoheptadecanoylphosphatidylserine + CMP + 2 H+  (cytosol)
   Genes: CDD79099.1

55. anteisoheptadecanoyl-phosphatidylserine decarboxylase (rxn10233_c0), EC 4.1.1.65
   2 H+ + Dianteisoheptadecanoylphosphatidylserine => Dianteisoheptadecanoylphosphatidylethanolamine + CO2  (cytosol)
   Genes: CDD79101.1

56. Phosphatidylserine syntase (n-C18:0) (rxn09210_c0), EC 2.7.8.8
   L-Serine + CDP-1,2-dioctadecanoylglycerol => CMP + 2 H+ + phosphatidylserine dioctadecanoyl  (cytosol)
   Genes: CDD79099.1

57. Phosphatidylserine decarboxylase (n-C18:0) (rxn09202_c0), EC 4.1.1.65
   phosphatidylserine dioctadecanoyl + 2 H+ => phosphatidylethanolamine dioctadecanoyl + CO2  (cytosol)
   Genes: CDD79101.1

58. Phosphatidylserine syntase (n-C12:0) (rxn09205_c0), EC 2.7.8.8
   L-Serine + CDP-1,2-didodecanoylglycerol => CMP + 2 H+ + phosphatidylserine didodecanoyl  (cytosol)
   Genes: CDD79099.1

59. Phosphatidylserine decarboxylase (n-C12:0) (rxn09197_c0), EC 4.1.1.65
   phosphatidylserine didodecanoyl + 2 H+ => phosphatidylethanolamine didodecanoyl + CO2  (cytosol)
   Genes: CDD79101.1

60. isopentadecanoyl-CDPdiacylglycerol-serine O-phosphatidyltransferase (rxn10229_c0), EC 2.7.8.8
   CDP-1,2-diisopentadecanoylglycerol + L-Serine => CMP + 2 H+ + Diisopentadecanoylphosphatidylserine  (cytosol)
   Genes: CDD79099.1

61. isopentadecanoyl-phosphatidylserine decarboxylase (rxn10235_c0), EC 4.1.1.65
   Diisopentadecanoylphosphatidylserine + 2 H+ => Diisopentadecanoylphosphatidylethanolamine + CO2  (cytosol)
   Genes: CDD79101.1

62. isoheptadecanoyl-CDPdiacylglycerol-serine O-phosphatidyltransferase (rxn10226_c0), EC 2.7.8.8
   CDP-1,2-diisoheptadecanoylglycerol + L-Serine => Diisoheptadecanoylphosphatidylserine + CMP + 2 H+  (cytosol)
   Genes: CDD79099.1

63. isoheptadecanoyl-phosphatidylserine decarboxylase (rxn10232_c0), EC 4.1.1.65
   2 H+ + Diisoheptadecanoylphosphatidylserine => Diisoheptadecanoylphosphatidylethanolamine + CO2  (cytosol)
   Genes: CDD79101.1

64. Phosphatidylserine syntase (n-C18:1) (rxn09211_c0), EC 2.7.8.8
   L-Serine + CDP-1,2-dioctadec-11-enoylglycerol => phosphatidylserine dioctadec-11-enoyl + CMP + 2 H+  (cytosol)
   Genes: CDD79099.1

65. Phosphatidylserine decarboxylase (n-C18:1) (rxn09203_c0), EC 4.1.1.65
   2 H+ + phosphatidylserine dioctadec-11-enoyl => phosphatidylethanolamine dioctadec-11-enoyl + CO2  (cytosol)
   Genes: CDD79101.1

66. Phosphatidylserine syntase (n-C16:0) (rxn09208_c0), EC 2.7.8.8
   L-Serine + CDP-1,2-dihexadecanoylglycerol => CMP + 2 H+ + phosphatidylserine dihexadecanoyl  (cytosol)
   Genes: CDD79099.1

67. Phosphatidylserine decarboxylase (n-C16:0) (rxn09200_c0), EC 4.1.1.65
   phosphatidylserine dihexadecanoyl + 2 H+ => phosphatidylethanolamine dihexadecanoyl + CO2  (cytosol)
   Genes: CDD79101.1

68. glycerol-3-phosphate acyltransferase (C16:0) (rxn08549_c0), EC 2.3.1.15
   Palmitoyl-ACP + 2 H+ + Glycerol-3-phosphate => 1-hexadecanoyl-sn-glycerol 3-phosphate + ACP  (cytosol)
   Genes: CDD79209.1

69. Phosphatidylglycerol synthase (n-C18:0) (rxn09113_c0), EC 2.7.8.5
   Glycerol-3-phosphate + CDP-1,2-dioctadecanoylglycerol => CMP + Phosphatidylglycerophosphate dioctadecanoyl  (cytosol)

70. phosphatidylglycerol phosphate phosphatase (n-C18:0) (rxn09106_c0), EC 3.1.3.27
   Phosphatidylglycerophosphate dioctadecanoyl + H2O => Phosphate + H+ + Phosphatidylglycerol dioctadecanoyl  (cytosol)

71. stearoyl-cardiolipin synthase (rxn10336_c0)
   2 Phosphatidylglycerol dioctadecanoyl => Glycerol + Stearoylcardiolipin (B. subtilis)  (cytosol)

72. 7-methyl-3-hydroxy-octanoyl-ACP hydro-lyase (rxn05390_c0), EC 4.2.1.0
   7-methyl-3-hydroxy-octanoyl-ACP <=> 7-methyl-trans-oct-2-enoyl-ACP + H2O  (cytosol)
   Genes: CDD81433.1

73. NAD kinase (dTTP) (rxn10060_c0), EC 2.7.1.23
   TTP + NAD => dTDP + NADP + H+  (cytosol)
   Genes: CDD81356.1

74. palmitoyl-lipoteichoic acid synthesis (n=24), linked, N-acetylglucosamine substituted (rxn10307_c0), EC 2.7.8.-
   Palmitoyllipoteichoic acid (n=24), linked, unsubstituted + 24 UDP-N-acetylglucosamine <=> Palmitoyllipoteichoic acid (n=24), linked, N-acetyl-D-glucosamine + 24 UDP  (cytosol)
   Genes: CDD78757.1

75. methionyl aminopeptidase (rxn12638_c0)
   gly-pro-L + H2O => Glycine + L-Proline  (cytosol)
   Genes: CDD79336.1 or CDD81348.1 or CDD80597.1

76. FACOAL150(anteiso) (rxn05248_c0), EC 6.2.1.3
   fa4 + ATP + CoA => fa4coa + PPi + AMP  (cytosol)
   Genes: CDD81287.1 or CDD79713.1 or CDD81005.1

77. isotetradecanoyl-phosphatidate cytidylyltransferase (rxn10222_c0), EC 2.7.7.41
   1,2-diisotetradecanoyl-sn-glycerol 3-phosphate + CTP => PPi + H+ + CDP-1,2-diisotetradecanoylglycerol  (cytosol)
   Genes: CDD80018.1

78. lactate oxidation (rxn08792_c0), EC 1.1.2.3
   L-Lactate + Ubiquinone-8 => Ubiquinol-8 + Pyruvate  (cytosol)
   Genes: CDD80067.1

79. pyruvate ferredoxin oxidoreductase (rxn05938_c0), EC 1.2.7.1
   Reducedferredoxin + CO2 + Acetyl-CoA + H+ <=> Oxidizedferredoxin + CoA + Pyruvate  (cytosol)
   Genes: CDD80046.1

80. anteisopentadecanoyl-lipoteichoic acid synthesis (n=24), linked, N-acetylglucosamine substituted (rxn10314_c0), EC 2.7.8.-
   Anteisopentadecanoyllipoteichoic acid (n=24), linked, unsubstituted + 24 UDP-N-acetylglucosamine <=> Anteisopentadecanoyllipoteichoic acid (n=24), linked, N-acetyl-D-glucosamine + 24 UDP  (cytosol)
   Genes: CDD78757.1

81. guanylate kinase (GMP:dATP) (rxn09562_c0)
   dATP + H+ + GMP <=> dADP + GDP  (cytosol)
   Genes: CDD81368.1

82. 6-methyl-3-hydroxy-octanoyl-ACP hydro-lyase (rxn05365_c0), EC 4.2.1.0
   6-methyl-3-hydroxy-octanoyl-ACP <=> 6-methyl-trans-oct-2-enoyl-ACP + H2O  (cytosol)
   Genes: CDD81433.1

83. RNA transcription (rxn13784_c0)
   => RNA transcription  (cytosol)
   Genes: (CDD81263.1 or CDD81264.1) and CDD80685.1 and CDD79214.1 and (CDD81176.1 or CDD78558.1) and CDD79344.1 and (CDD81263.1 or CDD81264.1) and CDD80885.1

84. murein D,D-carboxypeptidase (murein5p4p) (periplasm) (rxn08893_c0), EC 3.4.16.4
   two linked disacharide pentapeptide and tetrapeptide murein units (uncrosslinked, middle of chain) + H2O <=> D-Alanine + two linked disacharide tetrapeptide murein units (uncrosslinked, middle of chain)  (cytosol)
   Genes: CDD80148.1 or CDD80737.1

85. UDP-N-acetylmuramoyl-L-alanyl-D-gamma-glutamyl-meso-2,6-diaminopimelate-D-alanine L,D-carboxypeptidase (rxn09359_c0)
   UDP-N-acetylmuramoyl-L-alanyl-D-gamma-glutamyl-meso-2,6-diaminopimelate-D-alanine + H2O <=> UDP-N-acetylmuramoyl-L-alanyl-D-gamma-glutamyl-meso-2-6-diaminopimelate + D-Alanine  (cytosol)
   Genes: CDD80610.1

86. murein D,D-carboxypeptidase (murein5px4p) (periplasm) (rxn08890_c0), EC 3.4.16.4
   two disacharide linked murein units, pentapeptide crosslinked tetrapeptide (A2pm->D-ala) (middle of chain) + H2O <=> D-Alanine + two disacharide linked murein units, tetrapeptide corsslinked tetrapeptide (A2pm->D-ala) (middle of chain)  (cytosol)
   Genes: CDD80148.1 or CDD80737.1

87. D-alanine-poly(phosphoribitol) ligase (rxn10191_c0), EC 6.1.1.13
   45 ATP + 45 D-Alanine + Prenol-45n teichoic acid => Prenol-45n teichoic acid-alanine substituted + 45 PPi + 45 AMP + 90 H+  (cytosol)

88. stearoyl-lipoteichoic acid synthesis (n=24), unlinked, D-alanine substituted (rxn10318_c0)
   24 ATP + 24 D-Alanine + Stearoyllipoteichoic acid (n=24), linked, unsubstituted => 24 PPi + 24 AMP + 48 H+ + Stearoyllipoteichoic acid (n=24), linked, D-alanine substituted  (cytosol)

89. murein D,D-endopeptidase (murein4px4p) (periplasm) (rxn08895_c0)
   two disacharide linked murein units, tetrapeptide corsslinked tetrapeptide (A2pm->D-ala) (middle of chain) + H2O <=> two linked disacharide tetrapeptide murein units (uncrosslinked, middle of chain)  (cytosol)
   Genes: CDD80148.1 or CDD80737.1

90. 3-hydroxyacyl-[acyl-carrier-protein] dehydratase (n-C18:1) (rxn07980_c0), EC 4.2.1.61
   (R)-3-hydroxy-cis-vacc-11-enoyl-[acyl-carrier protein] <=> trans-3-cis-11-vacceoyl-[acyl-carrier protein] + H2O  (cytosol)
   Genes: CDD81433.1

91. CDP-diacylglycerol synthetase (n-C12:0) (rxn08306_c0), EC 2.7.7.41
   1,2-didodecanoyl-sn-glycerol 3-phosphate + CTP => CDP-1,2-didodecanoylglycerol + PPi + H+  (cytosol)
   Genes: CDD80018.1

92. aldehyde dehydrogenase (aminoacetaldehyde, NAD) (rxn05735_c0)
   Aminoacetaldehyde + H2O + NAD => NADH + Glycine + 2 H+  (cytosol)
   Genes: CDD79849.1

93. Acetyl-CoA:maltose O-acetyltransferase (rxn01133_c0), EC 2.3.1.79
   Maltose + Acetyl-CoA => Acetyl-maltose + CoA  (cytosol)
   Genes: CDD79718.1

94. aminopeptidase (rxn12643_c0), EC 3.4.13.18
   Ala-Leu + H2O => L-Alanine + L-Leucine  (cytosol)
   Genes: CDD79336.1 or CDD81348.1 or CDD80597.1

95. FACOAL170(anteiso) (rxn05251_c0), EC 6.2.1.3
   fa12 + ATP + CoA => fa12coa + PPi + AMP  (cytosol)
   Genes: CDD81287.1 or CDD79713.1 or CDD81005.1

96. Protein biosynthesis (rxn13782_c0)
   => Protein biosynthesis  (cytosol)
   Genes: CDD80140.1 or CDD80783.1 or (CDD80965.1 and CDD79827.1 and CDD79450.1 and CDD79708.1 and CDD79133.1 and CDD79025.1 and CDD80781.1 and CDD79307.1 and CDD81359.1 and CDD79331.1 and CDD79329.1 and CDD80006.1 and CDD80860.1 and CDD79324.1 and CDD81314.1 and CDD81318.1 and CDD80943.1 and CDD80966.1 and CDD79311.1 and CDD79426.1 and CDD81315.1 and CDD79308.1 and CDD79303.1 and CDD78682.1 and CDD80944.1 and CDD79304.1 and CDD79014.1 and CDD79970.1 and CDD80624.1 and CDD79314.1 and CDD78680.1 and CDD80686.1 and CDD80202.1 and CDD79010.1 and CDD79306.1 and CDD78683.1 and CDD80665.1 and CDD79332.1 and CDD78557.1 and CDD79305.1 and CDD81121.1 and CDD80786.1 and CDD79988.1 and CDD79310.1 and CDD81374.1 and CDD79081.1 and CDD79313.1 and CDD81130.1 and CDD80782.1 and CDD79328.1 and CDD79706.1 and CDD79327.1 and CDD79136.1 and CDD79338.1 and CDD80644.1 and CDD81045.1 and CDD79421.1 and CDD79330.1 and CDD79346.1 and CDD80811.1 and CDD80982.1 and CDD81240.1 and CDD79113.1 and CDD80645.1 and CDD81049.1 and CDD79309.1 and CDD81333.1 and CDD79312.1 and CDD81357.1 and CDD79315.1) or CDD80780.1 or CDD80646.1

97. fumarate reductase (rxn08528_c0), EC 1.3.99.1
   2-Demethylmenaquinol 8 + Fumarate <=> 2-Demethylmenaquinone 8 + Succinate  (cytosol)
   Genes: CDD80163.1

98. fumarate reductase (rxn08527_c0), EC 1.3.99.1
   Menaquinol 8 + Fumarate <=> Menaquinone 8 + Succinate  (cytosol)
   Genes: CDD80163.1

99. L-Lactate dehydrogenase (menaquinone) (rxn08793_c0), EC 1.1.2.3
   L-Lactate + Menaquinone 8 => Pyruvate + Menaquinol 8  (cytosol)
   Genes: CDD80067.1

100. S-adenosylmethione:2-demethylmenaquinone methyltransferase (rxn10094_c0)
   S-Adenosyl-L-methionine + 2-Demethylmenaquinone 8 => S-Adenosyl-homocysteine + H+ + Menaquinone 8  (cytosol)

101. Cobalt-precorrin-2 C(20)-methyltransferase (rxn04046_c0), EC 2.1.1.151
   S-Adenosyl-L-methionine + 2 H+ + Cobalt-precorrin 2 <=> S-Adenosyl-homocysteine + Cobalt-precorrin 3  (cytosol)
   Genes: CDD78847.1

102. polyphosphate kinase (rxn09176_c0), EC 2.7.4.1
   ATP + Phosphate <=> ADP + PPi  (cytosol)
   Genes: CDD80921.1

103. aldehyde dehydrogenase (glyoxylate, NAD) (rxn05734_c0)
   Glyoxalate + H2O + NAD <=> Oxalate + NADH + 2 H+  (cytosol)
   Genes: CDD79849.1

104. CDP-diacylglycerol synthetase (n-C16:1) (rxn08310_c0), EC 2.7.7.41
   1,2-dihexadec-9-enoyl-sn-glycerol 3-phosphate + CTP => PPi + H+ + CDP-1,2-dihexadec-9-enoylglycerol  (cytosol)
   Genes: CDD80018.1

105. anteisopentadecanoyl-phosphatidate cytidylyltransferase (rxn10224_c0), EC 2.7.7.41
   1,2-dianteisopentadecanoyl-sn-glycerol 3-phosphate + CTP => PPi + H+ + CDP-1,2-dianteisopentadecanoylglycerol  (cytosol)
   Genes: CDD80018.1

106. N-Acetyl-D-glucosamine(anhydrous)N-Acetylmuramyl-tripeptide amidase (rxn08073_c0)
   N-Acetyl-D-glucosamine(anhydrous)N-Acetylmuramyl-tripeptide + H2O <=> L-alanine-D-glutamate-meso-2,6-diaminoheptanedioate + N-Acetyl-D-glucosamine(anhydrous)N-Acetylmuramic acid  (cytosol)
   Genes: CDD81205.1 or CDD79183.1

107. anhydrous-N-Acetylmuramyl-tripeptide amidase (rxn08123_c0)
   1,6-anhydrous-N-Acetylmuramyl-tripeptide + H2O <=> 1,6-anhydrous-N-Acetylmuramate + L-alanine-D-glutamate-meso-2,6-diaminoheptanedioate  (cytosol)
   Genes: CDD81205.1 or CDD79183.1

108. anhydrous-N-Acetylmuramyl-tetrapeptide amidase (rxn08124_c0)
   1,6-anhydrous-N-Acetylmuramyl-tetrapeptide + H2O <=> L-alanine-D-glutamate-meso-2,6-diaminoheptanedioate-D-alanine + 1,6-anhydrous-N-Acetylmuramate  (cytosol)
   Genes: CDD81205.1 or CDD79183.1

109. N-Acetyl-D-glucosamine(anhydrous)N-Acetylmuramyl-tetrapeptide amidase (rxn08076_c0)
   N-Acetyl-D-glucosamine(anhydrous)N-Acetylmuramyl-tetrapeptide + H2O <=> L-alanine-D-glutamate-meso-2,6-diaminoheptanedioate-D-alanine + N-Acetyl-D-glucosamine(anhydrous)N-Acetylmuramic acid  (cytosol)
   Genes: CDD81205.1 or CDD79183.1

110. NADH:hydrogen-peroxide oxidoreductase (rxn00066_c0), EC 1.11.1.1
   NADH + H2O2 + H+ => 2 H2O + NAD  (cytosol)
   Genes: CDD78676.1 or CDD81289.1 or CDD78673.1

111. fatty-acid--CoA ligase (hexadecenoate), peroxisomal (rxn09450_c0)
   ATP + CoA + hexadecenoate => Hexadecenoyl-CoA + PPi + AMP  (cytosol)
   Genes: CDD81287.1 or CDD79713.1 or CDD81005.1

112. ATP:D-fructose 6-phosphotransferase (rxn00547_c0), EC 2.7.1.1, 2.7.1.4
   D-Fructose + ATP => ADP + H+ + D-fructose-6-phosphate  (cytosol)
   Genes: CDD78479.1

113. D-glucose-6-phosphate aldose-ketose-isomerase (rxn00558_c0), EC 5.3.1.9
   D-glucose-6-phosphate <=> D-fructose-6-phosphate  (cytosol)
   Genes: CDD81070.1

114. 1-octadec-7-enoyl-sn-glycerol 3-phosphate O-acyltransferase (n-C18:1) (rxn08089_c0), EC 2.3.1.51
   Octadecenoyl-ACP + 1-octadec-11-enoyl-sn-glycerol 3-phosphate + H+ => 1,2-dioctadec-11-enoyl-sn-glycerol 3-phosphate + ACP  (cytosol)
   Genes: CDD80818.1

115. CDP-diacylglycerol synthetase (n-C18:1) (rxn08312_c0), EC 2.7.7.41
   CTP + 1,2-dioctadec-11-enoyl-sn-glycerol 3-phosphate => CDP-1,2-dioctadec-11-enoylglycerol + PPi + H+  (cytosol)
   Genes: CDD80018.1

116. 13-methyl-3-hydroxy-tetra-decanoyl-ACP hydro-lyase (rxn05402_c0), EC 4.2.1.0
   13-methyl-3-hydroxy-tetra-decanoyl-ACP <=> 13-methyl-trans-tetra-dec-2-enoyl-ACP + H2O  (cytosol)
   Genes: CDD81433.1

117. anteisoheptadecanoyl-phosphatidate cytidylyltransferase (rxn10221_c0), EC 2.7.7.41
   1,2-dianteisoheptadecanoyl-sn-glycerol 3-phosphate + CTP => PPi + H+ + CDP-1,2-dianteisoheptadecanoylglycerol  (cytosol)
   Genes: CDD80018.1

118. 3-hydroxyacyl-[acyl-carrier-protein] dehydratase (n-C18:0) (rxn07979_c0), EC 4.2.1.61
   R-3-Hydroxyoctadecanoyl-acyl-carrierprotein- <=> trans-octadec-2-enoyl-[acyl-carrier protein] + H2O  (cytosol)
   Genes: CDD81433.1

119. 3-Oxooctodecanoyl-ACP:malonyl-[acyl-carrier-protein] C-acyltransferase (decarboxylating) (rxn05460_c0), EC 2.3.1.0
   hexadecanoyl-acp + Malonyl-acyl-carrierprotein- => CO2 + ACP + 3-Oxooctodecanoyl-ACP  (cytosol)
   Genes: CDD79212.1

120. 3-Hydroxyoctodecanoyl-ACP:NADP+ oxidoreductase (rxn05461_c0), EC 1.1.1.0
   3-Oxooctodecanoyl-ACP + NADPH + H+ <=> 3-Hydroxyoctodecanoyl-ACP + NADP  (cytosol)
   Genes: CDD79207.1

121. trans-Octodec-2-enoyl-ACP hydro-lyase (rxn05462_c0), EC 4.2.1.0
   3-Hydroxyoctodecanoyl-ACP <=> trans-Octodec-2-enoyl-ACP + H2O  (cytosol)
   Genes: CDD81433.1

122. isopentadecanoyl-lipoteichoic acid synthesis (n=24), linked, N-acetylglucosamine substituted (rxn10313_c0), EC 2.7.8.-
   Isopentadecanoyllipoteichoic acid (n=24), linked, unsubstituted + 24 UDP-N-acetylglucosamine <=> Isopentadecanoyllipoteichoic acid (n=24), linked, N-acetyl-D-glucosamine + 24 UDP  (cytosol)
   Genes: CDD78757.1

123. 9-methyl-3-hydroxy-decanoyl-ACP hydro-lyase (rxn05394_c0), EC 4.2.1.0
   9-methyl-3-hydroxy-decanoyl-ACP <=> 9-methyl-trans-dec-2-enoyl-ACP + H2O  (cytosol)
   Genes: CDD81433.1

124. FACOAL140(ISO) (rxn05247_c0), EC 6.2.1.3
   fa1 + ATP + CoA => fa1coa + PPi + AMP  (cytosol)
   Genes: CDD81287.1 or CDD79713.1 or CDD81005.1

125. malonate carboxy-lyase (biotin-independent/biotin-dependent) (rxn12206_c0), EC 4.1.1.88, 4.1.1.89
   H+ + Malonate => CO2 + Acetate  (cytosol)
   Genes: CDD80530.1

126. CDP-diacylglycerol synthetase (n-C16:0) (rxn08309_c0), EC 2.7.7.41
   1,2-dihexadecanoyl-sn-glycerol 3-phosphate + CTP => CDP-1,2-dihexadecanoylglycerol + PPi + H+  (cytosol)
   Genes: CDD80018.1

127. Glycerone phosphate phosphohydrolase (alkaline optimum) (rxn00743_c0), EC 3.1.3.1, 3.1.3.2
   H2O + Glycerone-phosphate => Phosphate + Glycerone  (cytosol)
   Genes: CDD79489.1

128. FACOAL170(ISO) (rxn05252_c0), EC 6.2.1.3
   fa11 + ATP + CoA => fa11coa + PPi + AMP  (cytosol)
   Genes: CDD81287.1 or CDD79713.1 or CDD81005.1

129. FACOAL150(ISO) (rxn05249_c0), EC 6.2.1.3
   fa3 + ATP + CoA => fa3coa + PPi + AMP  (cytosol)
   Genes: CDD81287.1 or CDD79713.1 or CDD81005.1

130. isopentadecanoyl-phosphatidate cytidylyltransferase (rxn10223_c0), EC 2.7.7.41
   1,2-diisopentadecanoyl-sn-glycerol 3-phosphate + CTP => PPi + H+ + CDP-1,2-diisopentadecanoylglycerol  (cytosol)
   Genes: CDD80018.1

131. isohexadecanoyl-lipoteichoic acid synthesis (n=24), linked, N-acetylglucosamine substituted (rxn10315_c0), EC 2.7.8.-
   Isohexadecanoyllipoteichoic acid (n=24), linked, unsubstituted + 24 UDP-N-acetylglucosamine <=> Isohexadecanoyllipoteichoic acid (n=24), linked, N-acetyl-D-glucosamine + 24 UDP  (cytosol)
   Genes: CDD78757.1

132. murein D,D-endopeptidase (murein4px4px4p) (periplasm) (rxn08898_c0)
   three disacharide linked murein units (tetrapeptide crosslinked tetrapeptide (A2pm->D-ala) & tetrapeptide corsslinked tetrapeptide (A2pm->D-ala)) (middle of chain) + H2O <=> three disacharide linked murein units (tetrapeptide crosslinked tetrapeptide (A2pm->D-ala), one uncrosslinked tetrapaptide) (middle of chain)  (cytosol)
   Genes: CDD80148.1 or CDD80737.1

133. 3-hydroxyacyl-[acyl-carrier-protein] dehydratase (n-C14:1) (rxn07977_c0), EC 4.2.1.61
   (R)-3-hydroxy-cis-myristol-7-eoyl-[acyl-carrier protein] <=> trans-3-cis-7-myristoleoyl-[acyl-carrier protein] + H2O  (cytosol)
   Genes: CDD81433.1

134. Acetamide amidohydrolase (rxn00231_c0), EC 3.5.1.4
   Acetamide + H2O => NH3 + Acetate  (cytosol)
   Genes: CDD79987.1 or CDD80446.1

135. hydrogen peroxide reductase (thioredoxin) (rxn09296_c0), EC 1.11.1.-
   H2O2 + trdrd => 2 H2O + trdox  (cytosol)
   Genes: CDD80205.1

136. myristoyl-lipoteichoic acid synthesis (n=24), linked, N-acetylglucosamine substituted (rxn10308_c0), EC 2.7.8.-
   Myristoyllipoteichoic acid (n=24), linked, unsubstituted + 24 UDP-N-acetylglucosamine <=> Myristoyllipoteichoic acid (n=24), linked, N-acetyl-D-glucosamine + 24 UDP  (cytosol)
   Genes: CDD78757.1

137. Cystathionine L-homocysteine-lyase (deaminating) (rxn00950_c0), EC 4.4.1.8
   H2O + Cystathionine => NH3 + Pyruvate + Homocysteine  (cytosol)
   Genes: CDD79872.1

138. isoheptadecanoyl-phosphatidate cytidylyltransferase (rxn10220_c0), EC 2.7.7.41
   1,2-diisoheptadecanoyl-sn-glycerol 3-phosphate + CTP => PPi + H+ + CDP-1,2-diisoheptadecanoylglycerol  (cytosol)
   Genes: CDD80018.1

139. isotetradecanoyl-lipoteichoic acid synthesis (n=24), linked, N-acetylglucosamine substituted (rxn10312_c0), EC 2.7.8.-
   Isotetradecanoyllipoteichoic acid (n=24), linked, unsubstituted + 24 UDP-N-acetylglucosamine <=> Isotetradecanoyllipoteichoic acid (n=24), linked, N-acetyl-D-glucosamine + 24 UDP  (cytosol)
   Genes: CDD78757.1

140. polyphosphate kinase (rxn00104_c0), EC 2.7.4.1
   ATP + PPi + H+ <=> ADP + Triphosphate  (cytosol)
   Genes: CDD80921.1

141. adenylate kinase (Inorganic triphosphate) (rxn10052_c0)
   AMP + Triphosphate <=> ADP + PPi  (cytosol)
   Genes: CDD79335.1

142. rxn42230_c0, EC 2.5.1.17
   Reduced-Flavoproteins + 2 Cbi(II) + 2 ATP <=> Oxidized-Flavoproteins + 3 H+ + 2 Triphosphate + 2 Adenosyl cobinamide  (cytosol)
   Genes: CDD78844.1 or CDD79012.1 or CDD81213.1

143. fatty-acid--CoA ligase (octadecenoate) (rxn09448_c0)
   octadecenoate + ATP + CoA => Octadecenoyl-CoA + PPi + AMP  (cytosol)
   Genes: CDD81287.1 or CDD79713.1 or CDD81005.1

144. Nucleoside triphosphate pyrophosphorylase (dttp) (rxn09014_c0), EC 3.6.1.-
   H2O + TTP => PPi + 2 H+ + dTMP  (cytosol)
   Genes: CDD79446.1

145. rxn04132 (rxn04132_c0)
   5-Hydroxyisourate + H2O => CO2 + H+ + (R)-Allantoin  (cytosol)

146. rxn04133 (rxn04133_c0)
   H2O + 5-Hydroxyisourate => Allantoin + CO2 + H+  (cytosol)

147. RXN-13329 (rxn23589_c0)
   NH3 + Glyoxalate => Iminoglycine + H2O  (cytosol)

148. rxn12008 (rxn12008_c0), EC 2.5.1.-
   all-trans-Heptaprenyl diphosphate + Isopentenyldiphosphate => Farnesylfarnesylgeraniol + PPi + H+  (cytosol)

149. O-Succinylbenzoyl-CoA 1,4-dihydroxy-2-naphthoate-lyase (rxn02898_c0), EC 4.1.3.36
   Succinylbenzoyl-CoA => CoA + 1-4-Dihydroxy-2-naphthoate  (cytosol)

150. TECA4S (rxn10197_c0)
   30 UDP-N-acetyl-D-galactosamine + H2O + 30 UDP-glucose => 30 UDP + 30 H+ + 30 UMP + tcam  (cytosol)

151. NCAIR synthetase and NCAIR mutase (rxn05229_c0)
   ATP + H2CO3 + AIR => ADP + Phosphate + H+ + 5'-Phosphoribosyl-4-carboxy-5-aminoimidazole  (cytosol)

152. Ferrocytochrome-c:oxygen oxidoreductase (rxn00058_c0), EC 1.7.2.1, 1.9.3.1
   4 Cytochrome c2+ + O2 + 4 H+ => 4 Cytochrome c3+ + 2 H2O  (cytosol)

153. stearoyl-UDP-glucosyltransferase (monoglucosyl) (rxn10282_c0)
   1,2-Diacyl-sn-glycerol dioctadecanoyl + UDP-glucose => Monoglucosyl-1,2 distearoylglycerol + UDP  (cytosol)

154. stearoyl-UDP-glucosyltransferase (diglucosyl) (rxn10273_c0)
   UDP-glucose + Monoglucosyl-1,2 distearoylglycerol => UDP + Diglucosyl-1,2 distearoylglycerol  (cytosol)

155. stearoyl-lipoteichoic acid synthesis (n=24), linked, unsubstituted (rxn10291_c0), EC 2.7.8.12
   24 CDPglycerol + Diglucosyl-1,2 distearoylglycerol => 24 CMP + 24 H+ + Stearoyllipoteichoic acid (n=24), linked, unsubstituted  (cytosol)

156. stearoyl-lipoteichoic acid synthesis (n=24), linked, N-acetylglucosamine substituted (rxn10309_c0), EC 2.7.8.-
   Stearoyllipoteichoic acid (n=24), linked, unsubstituted + 24 UDP-N-acetylglucosamine <=> Stearoyllipoteichoic acid (n=24), linked, N-acetyl-D-glucosamine + 24 UDP  (cytosol)
   Genes: CDD78757.1

157. stearoyl-lipoteichoic acid synthesis (n=24), linked, glucose substituted (rxn10300_c0), EC 2.4.1.52
   24 UDP-glucose + Stearoyllipoteichoic acid (n=24), linked, unsubstituted => 24 UDP + Stearoyllipoteichoic acid (n=24), linked, glucose substituted  (cytosol)

158. diacylglycerol kinase (n-C18:0) (rxn08299_c0), EC 2.7.1.107
   ATP + 1,2-Diacyl-sn-glycerol dioctadecanoyl => ADP + 1,2-dioctadecanoyl-sn-glycerol 3-phosphate  (cytosol)

159. CDP-diacylglycerol synthetase (n-C18:0) (rxn08311_c0), EC 2.7.7.41
   1,2-dioctadecanoyl-sn-glycerol 3-phosphate + CTP => CDP-1,2-dioctadecanoylglycerol + PPi + H+  (cytosol)
   Genes: CDD80018.1

160. Adenosine 3',5'-bisphosphate 3'-phosphohydrolase (rxn00137_c0), EC 3.1.3.7
   H2O + Adenosine 3-5-bisphosphate => Phosphate + AMP  (cytosol)

161. 1,4-alpha-glucan-branching enzyme (rxn05740_c0)
   Phosphate + Glycogen => Glucose-1-phosphate + glycogen(n-1)  (cytosol)

162. CDP-glycerol:poly(glycerophosphate) glycerophosphotransferase (rxn10192_c0), EC 2.7.8.12
   45 CDPglycerol + N-Acetyl-beta-D-mannosaminyl-1,4-N-acetyl-D- glucosaminyldiphosphoundecaprenol => 45 CMP + 45 H+ + Prenol-45n teichoic acid  (cytosol)

163. Poly(glycerol-phosphate) alpha-glucosyltransferase (rxn10193_c0), EC 2.4.1.52
   Prenol-45n teichoic acid + 45 UDP-glucose => 45 UDP + Prenol-45n teichoic acid-glucose substituted  (cytosol)

164. riboflavin synthase alpha chain (rxn11279_c0)
   5-Amino-6--5-phosphoribitylaminouracil + 4--1-D-Ribitylamino-5-aminouracil => Phosphate + 2 6-7-Dimethyl-8--1-D-ribityllumazine  (cytosol)

165. 3-oxoacyl-[acyl-carrier-protein] reductase (rxn12943_c0)
   NADPH + H+ + 3-oxotetradecanoyl-acp => 3-hydroxytetradecanoyl-acp + NADP  (cytosol)

166. 3-hydroxyacyl-[acyl-carrier-protein] dehydrase (rxn12934_c0)
   3-hydroxytetradecanoyl-acp => H2O + (2E)-Tetradecenoyl-[acp]  (cytosol)

167. RXN-7678 (rxn30917_c0)
   Chlorophyll b + NADP => 7(1)-Hydroxychlorophyll a + NADPH + O2  (cytosol)

168. biotin-carboxyl-carrier-protein:carbon-dioxide ligase (ADP-forming) (rxn06672_c0), EC 6.3.4.14
   H2CO3 + Holo-[carboxylase] + ATP => Carboxybiotin-carboxyl-carrier protein + ADP + Phosphate + H+  (cytosol)
   Genes: CDD78640.1

169. Acetyl-CoA:carbon-dioxide ligase (ADP-forming) (rxn06673_c0), EC 6.4.1.2
   Acetyl-CoA + Carboxybiotin-carboxyl-carrier protein => Malonyl-CoA + Holo-[carboxylase]  (cytosol)
   Genes: CDD78529.1 and CDD78529.1